tarmodcandida (hongzhonglu/AlphaGEM): Arginine biosynthesis
Organism: Saccharomyces cerevisiae S288C
9 reactions and 8 genes.

1. acteylornithine transaminase (r_0118), EC 2.6.1.11
   2-acetamido-5-oxopentanoate + L-glutamate => 2-oxoglutarate + N(2)-acetyl-L-ornithine  (mitochondrion)
   Genes: A0A1D8PM83

2. ornithine transacetylase (r_0818), EC 2.3.1.1, 2.3.1.35
   L-glutamate + N(2)-acetyl-L-ornithine => N-acetyl-L-glutamate + ornithine  (mitochondrion)
   Genes: Q5AH38

3. N-acteylglutamate synthase (r_0761), EC 2.3.1.1, 2.3.1.35
   acetyl-CoA + L-glutamate <=> CoA + H+ + N-acetyl-L-glutamate  (mitochondrion)
   Genes: Q59MB6 or Q5AH38

4. allophanate hydrolase (r_0191), EC 3.5.1.54, 6.3.4.6
   3 H+ + H2O + urea-1-carboxylic acid => 2 ammonium + 2 CO2  (cytosol)
   Genes: A0A1D8PDC6

5. arginase (r_0206), EC 3.5.3.1
   H2O + L-arginine => ornithine + urea  (cytosol)
   Genes: A0A1D8PP00

6. ornithine carbamoyltransferase (r_0816), EC 2.1.3.3
   carbamoyl phosphate + ornithine => H+ + L-citrulline + phosphate  (cytosol)
   Genes: Q5ABU0

7. argininosuccinate synthase (r_0208), EC 6.3.4.5
   ATP + L-aspartate + L-citrulline <=> (N(omega)-L-arginino)succinic acid + AMP + diphosphate + H+  (cytosol)
   Genes: A0A1D8PRR5
   Evidence: PMID 35347
   Note: MetaNetX ID curated (PR #220)

8. argininosuccinate lyase (r_0207), EC 4.3.2.1
   (N(omega)-L-arginino)succinic acid <=> fumarate + L-arginine  (cytosol)
   Genes: Q59R31
   Note: MetaNetX ID curated (PR #220)

9. urea carboxylase (r_1075), EC 3.5.1.54, 6.3.4.6
   ATP + bicarbonate + urea => ADP + H+ + phosphate + urea-1-carboxylic acid  (cytosol)
   Genes: A0A1D8PDC6

Genes: A0A1D8PM83, A0A1D8PDC6, A0A1D8PP00, Q59R31, A0A1D8PRR5, Q59MB6, Q5AH38, Q5ABU0